One subsystem of AGORA2 Escherichia coli P0304816 15, a genome-scale metabolic model of Escherichia coli P0304816 15, version 2.01: 3 reactions.

1. 7-alpha-hydroxysteroid dehydrogenase
   Cholate + NAD+ <-> 3alpha,12alpha-Dihydroxy-7-oxo-5beta-cholanate + H+ + NADH  (cytosol)

2. 7-alpha hydroxysteroid dehydrogenase, NAD+ dependent, cholate specific, periplasmatic
   Cholate [periplasm] + NAD+ [cytosol] <-> 3alpha,12alpha-Dihydroxy-7-oxo-5beta-cholanate [periplasm] + H+ [cytosol] + NADH [cytosol]

3. 7-alpha hydroxysteroid dehydrogenase, NAD+ dependent, chenodeoxycholate specific, periplasmatic
   chenodeoxycholate [periplasm] + NAD+ [cytosol] <-> 7-Dehydrochenodeoxycholate [periplasm] + H+ [cytosol] + NADH [cytosol]

Subsystem: Bile acid metabolism